Generated by homology with MetaCyc database (JunGeng/Microbiota-D3): Calvin-Benson-Bassham cycle
Organism: Streptococcus mutans UA159
7 reactions and 6 genes.

1. fructose-bisphosphate aldolase;fructose-1,6-bisphosphate aldolase;D-fructose-1,6-bisphosphate D-glyceraldehyde-3-phosphate-lyase (glycerone-phosphate-forming);fructose bisphosphate aldolase;D-fructose 1,6-bisphosphate aldolase, EC 4.1.2.13
   beta-D-fructose 1,6-bisphosphate <=> glycerone phosphate + D-glyceraldehyde 3-phosphate  (system)
   Genes: NP_720575.1
   Rhea 14732; KEGG R01068

2. triose phosphate isomerase;D-glyceraldehyde-3-phosphate aldose-ketose-isomerase;triosephosphate isomerase;triose-phosphate isomerase, EC 5.3.1.1
   D-glyceraldehyde 3-phosphate <=> glycerone phosphate  (system)
   Genes: NP_721138.1
   Rhea 18588; KEGG R01015

3. transketolase;D-fructose 6-phosphate:D-glyceraldehyde-3-phosphate glycolaldehydetransferase, EC 2.2.1.1
   D-erythrose 4-phosphate + D-xylulose 5-phosphate <=> beta-D-fructofuranose 6-phosphate + D-glyceraldehyde 3-phosphate  (system)
   Genes: NP_720749.1
   Rhea 27629; KEGG R01830, R01067

4. transketolase;sedoheptulose-7-phosphate:D-glyceraldehyde-3-phosphate glycoaldehyde transferase, EC 2.2.1.1
   Sedoheptulose7-phosphate + D-glyceraldehyde 3-phosphate <=> ribose-5-phosphate + D-xylulose 5-phosphate  (system)
   Genes: NP_720749.1
   Rhea 10511; KEGG R01641

5. ribose-5-phosphate isomerase;ribose-5-phosphate isomerase A;ribose 5-phosphate isomerase, EC 5.3.1.6
   ribose-5-phosphate <=> D-ribulose 5-phosphate  (system)
   Genes: NP_721613.1
   Rhea 14660; KEGG R01056

6. ribulose-phosphate 3-epimerase;ribulose phosphate 3-epimerase;pentose-5-phosphate 3-epimerase, EC 5.1.3.1
   D-ribulose 5-phosphate <=> D-xylulose 5-phosphate  (system)
   Genes: NP_720804.1
   Rhea 13680; KEGG R01529

7. phosphoglycerate kinase;3-phosphoglycerate kinase, EC 2.7.2.3
   ATP + 3-phospho-D-glycerate <=> ADP + 3-phospho-D-glyceroyl-phosphate  (system)
   Genes: NP_720813.1
   Rhea 14804; KEGG R01512